One subsystem of SRR9219933.asm1 (Gibbons-Lab/2021_microbiome_course_data), a genome-scale metabolic model of an organism or community that the file does not name: 11 reactions and 15 genes.
The model file names no subsystems; reactions are grouped by the subsystem or pathway that their identifiers have in BiGG, VMH, KEGG or MetaCyc, so a group may be only a fragment of its pathway.

- (S)-2-Hydroxyglutarate + Nicotinamide adenine dinucleotide <-> 2-Oxoglutarate + H+ + Nicotinamide adenine dinucleotide - reduced in the cytosol. (S)-alpha-hydroxyglutarate dehydrogenase (EC 1.1.1.272, 1.1.1.399), encoded by k141_46_1170. MetaNetX MNXR95630.
- ATP + (R)-Glycerate -> D-Glycerate 2-phosphate + ADP + H+ in the cytosol. Glycerate kinase (EC 2.7.1.165, 2.7.1.31), encoded by k141_15_38. Rhea 27377, 27378; KEGG R08572; MetaNetX MNXR100329.
- L-Aspartate 4-semialdehyde + H+ + Nicotinamide adenine dinucleotide - reduced -> L-Homoserine + Nicotinamide adenine dinucleotide in the cytosol. Homoserine dehydrogenase  NADH   irreversible (EC 1.1.1.3), encoded by k141_45_127. Rhea 15757, 15758; KEGG R01773; MetaNetX MNXR100735.
- 3-Phospho-D-glycerate + Nicotinamide adenine dinucleotide -> 3-Phosphohydroxypyruvate + H+ + Nicotinamide adenine dinucleotide - reduced in the cytosol. Phosphoglycerate dehydrogenase (EC 1.1.1.95), encoded by k141_46_1034 or k141_46_1170 or k141_46_246. Rhea 12641, 12642; KEGG R01513; MetaNetX MNXR102527.
- 3-Phosphohydroxypyruvate + L-Glutamate -> 2-Oxoglutarate + O-Phospho-L-serine in the cytosol. Phosphoserine transaminase (EC 2.6.1.52), encoded by k141_46_339. Rhea 14329, 14330; KEGG R04173; MetaNetX MNXR103225.
- H2O + O-Phospho-L-serine -> Phosphate + L-Serine in the cytosol. Phosphoserine phosphatase (L-serine) (EC 3.1.3.3), encoded by k141_45_230 or k141_46_508 or (k141_27_39 and k141_46_508). Rhea 21208, 21209; KEGG R00582; MetaNetX MNXR103260.
- L-Serine + 5,6,7,8-Tetrahydrofolate <-> Glycine + H2O + 5,10-Methylenetetrahydrofolate in the cytosol. Glycine hydroxymethyltransferase, reversible (EC 2.1.2.1), encoded by k141_46_960. Rhea 15481, 15482; KEGG R00945; MetaNetX MNXR100142.
- L-Serine -> Ammonium + Pyruvate in the cytosol. L-serine deaminase (EC 4.3.1.15, 4.3.1.17, 4.3.1.19), encoded by k141_41_4 or k141_46_635. Rhea 19169, 19170; KEGG R00220, R00223; MetaNetX MNXR104339.
- H2O + O-Phospho-L-serine -> Phosphate + L-Serine in the periplasm. Phospho-L-serine phosphatase (periplasmic) (EC 3.1.3.3), encoded by k141_24_21. Rhea 21208, 21209; KEGG R00582; MetaNetX MNXR103260.
- D-Serine -> Ammonium + Pyruvate in the cytosol. D-serine deaminase (EC 4.3.1.18), encoded by k141_46_635. Rhea 13977, 13978; KEGG R00221; MetaNetX MNXR104338.
- Nicotinamide adenine dinucleotide + L-Threonine -> L-2-Amino-3-oxobutanoate + H+ + Nicotinamide adenine dinucleotide - reduced in the cytosol. L-threonine dehydrogenase (EC 1.1.1.103), encoded by k141_46_358 or k141_46_864. Rhea 13161, 13162; KEGG R01465; MetaNetX MNXR103402.

Subsystem: Glycine and Serine Metabolism